# Microbial metabolism in diverse environments - Pullulanibacillus sp. KACC 23026 (part 2 of 2)
KEGG pathway puk01120
Organism: Pullulanibacillus sp. KACC 23026 (Prokaryotes > Bacteria > Bacilli > Pullulanibacillus)
Projected from a reference pathway through KEGG orthologs, so not all of it need apply to this organism.

## Further reactions
Succinate semialdehyde <=> Succinate. Succinate semialdehyde + NADP+ + H2O <=> Succinate + NADPH + H+ (R00714, EC 1.2.1.16, 1.2.1.79). Catalysed by succinate-semialdehyde dehydrogenase / glutarate-semialdehyde dehydrogenase: PU629_13200, PU629_17795.
(S)-3-Hydroxybutanoyl-CoA <=> Acetoacetyl-CoA. (S)-3-Hydroxybutanoyl-CoA + NADP+ <=> Acetoacetyl-CoA + NADPH + H+ (R01976, EC 1.1.1.157). Catalysed by 3-hydroxybutyryl-CoA dehydrogenase: PU629_01620.
L-Glutamate <=> L-Glutamine. 2 L-Glutamate + NADP+ <=> L-Glutamine + 2-Oxoglutarate + NADPH + H+ (R00114, EC 1.4.1.13). Catalysed by glutamate synthase (NADPH) large chain: gltB; glutamate synthase (NADPH) small chain: PU629_05090.
L-Glutamate <=> 2-Oxoglutarate. L-Glutamate + NAD+ + H2O <=> 2-Oxoglutarate + Ammonia + NADH + H+ (R00243, EC 1.4.1.2). Catalysed by glutamate dehydrogenase: PU629_14655.
2-Oxoglutarate <=> Succinyl-CoA. 2-Oxoglutarate + CoA + NAD+ <=> Succinyl-CoA + CO2 + NADH + H+ (R08549, EC 1.2.1.105). Catalysed by 2-oxoglutarate dehydrogenase E1 component: PU629_07005; dihydrolipoyl dehydrogenase: lpdA; 2-oxoglutarate dehydrogenase E2 component (dihydrolipoamide succinyltransferase): odhB (PU629_07010).
4-Aminobutanoate <=> Succinate semialdehyde. 4-Aminobutanoate + 2-Oxoglutarate <=> Succinate semialdehyde + L-Glutamate (R01648, EC 2.6.1.19). Catalysed by 4-aminobutyrate aminotransferase / (S)-3-amino-2-methylpropionate transaminase / 5-aminovalerate transaminase: gabT.
L-Glutamyl-tRNA(Glu) <=> (S)-4-Amino-5-oxopentanoate. L-Glutamyl-tRNA(Glu) + NADPH + H+ <=> (S)-4-Amino-5-oxopentanoate + tRNA(Glu) + NADP+ (R04109, EC 1.2.1.70). Catalysed by glutamyl-tRNA reductase: hemA (PU629_06615).
(S)-4-Amino-5-oxopentanoate <=> 5-Aminolevulinate. 5-Aminolevulinate <=> (S)-4-Amino-5-oxopentanoate (R02272, EC 5.4.3.8). Catalysed by glutamate-1-semialdehyde 2,1-aminomutase: hemL (PU629_06640), PU629_19565.
5-Aminolevulinate <=> Porphobilinogen. 2 5-Aminolevulinate <=> Porphobilinogen + 2 H2O (R00036, EC 4.2.1.24). Catalysed by porphobilinogen synthase: hemB (PU629_06635).
Porphobilinogen <=> Hydroxymethylbilane. 4 Porphobilinogen + H2O <=> Hydroxymethylbilane + 4 Ammonia (R00084, EC 2.5.1.61). Catalysed by hydroxymethylbilane synthase: hemC (PU629_06625).
Hydroxymethylbilane <=> Uroporphyrinogen III. Hydroxymethylbilane <=> Uroporphyrinogen III + H2O (R03165, EC 4.2.1.75). Catalysed by uroporphyrinogen-III synthase: PU629_06630.
Uroporphyrinogen III <=> Precorrin 2. 2 S-Adenosyl-L-methionine + Uroporphyrinogen III <=> 2 S-Adenosyl-L-homocysteine + Precorrin 2 (R03194, EC 2.1.1.107). Catalysed by uroporphyrin-III C-methyltransferase: cobA (PU629_01135).
3-Phospho-D-glycerate <=> 3-Phosphonooxypyruvate. 3-Phospho-D-glycerate + NAD+ <=> 3-Phosphonooxypyruvate + NADH + H+ (R01513, EC 1.1.1.95). Catalysed by D-3-phosphoglycerate dehydrogenase / 2-oxoglutarate reductase: serA (PU629_11620), PU629_18665.
Glycerone phosphate <=> Methylglyoxal. Glycerone phosphate <=> Methylglyoxal + Orthophosphate (R01016, EC 4.2.3.3). Catalysed by methylglyoxal synthase: PU629_14355.
D-Ribose 5-phosphate <=> 5-Phospho-alpha-D-ribose 1-diphosphate. ATP + D-Ribose 5-phosphate <=> AMP + 5-Phospho-alpha-D-ribose 1-diphosphate (R01049, EC 2.7.6.1). Catalysed by ribose-phosphate pyrophosphokinase: PU629_13235, PU629_22145.
Glutaryl-CoA <=> Glutaconyl-1-CoA. Glutaryl-CoA + Acceptor <=> Glutaconyl-1-CoA + Reduced acceptor (R05579, EC 1.3.99.32). Catalysed by glutaryl-CoA dehydrogenase (non-decarboxylating): PU629_08505.
D-Lysine <=> 6-Amino-2-oxohexanoate. D-Lysine + 2-Oxo acid <=> 6-Amino-2-oxohexanoate + D-Amino acid (R02851, EC 2.6.1.21). Catalysed by D-alanine transaminase: dat (PU629_11860).
L-Serine <=> O-Acetyl-L-serine. L-Serine + Acetyl-CoA <=> O-Acetyl-L-serine + CoA (R00586, EC 2.3.1.30). Catalysed by serine O-acetyltransferase: cysE (PU629_21875).
Hydrogen sulfide + O-Acetyl-L-serine <=> Acetate + L-Cysteine. O-Acetyl-L-serine + Hydrogen sulfide <=> L-Cysteine + Acetate (R00897, EC 2.5.1.47). Catalysed by cysteine synthase: cysK (PU629_05675), cysK (PU629_10390).
L-Serine <=> 5,10-Methylenetetrahydromethanopterin. L-Serine + 5,6,7,8-Tetrahydromethanopterin <=> 5,10-Methylenetetrahydromethanopterin + Glycine + H2O (R09099, EC 2.1.2.1). Catalysed by glycine hydroxymethyltransferase: PU629_01730.
2-Phospho-D-glycerate <=> 3-Phospho-D-glycerate (R01518, EC 5.4.2.11, 5.4.2.12). Catalysed by 2,3-bisphosphoglycerate-dependent phosphoglycerate mutase: PU629_09080, gpmA (PU629_10135), PU629_19955; 2,3-bisphosphoglycerate-independent phosphoglycerate mutase: gpmI (PU629_04545).
alpha-D-Glucose 6-phosphate <=> beta-D-Fructose 6-phosphate (R02740, EC 5.3.1.9). Catalysed by glucose-6-phosphate isomerase: PU629_12270; glucose-6-phosphate isomerase, archaeal: PU629_03085.
4-Hydroxybenzoate <=> Phenol. 4-Hydroxybenzoate <=> Phenol + CO2 (R01238, EC 4.1.1.61). Catalysed by vanillate/4-hydroxybenzoate decarboxylase subunit C: PU629_12785; flavin prenyltransferase: PU629_12790; vanillate/4-hydroxybenzoate decarboxylase subunit D: PU629_12780.
Formate <=> CO2. Formate + NAD+ <=> H+ + CO2 + NADH (R00519, EC 1.17.1.9). Catalysed by formate dehydrogenase major subunit: fdhF (PU629_18295), fdhF (PU629_21010), fdhF (PU629_21130).
S-(Hydroxymethyl)glutathione <=> S-Formylglutathione. S-(Hydroxymethyl)glutathione + NAD+ <=> S-Formylglutathione + NADH + H+ (R06983, EC 1.1.1.284). Catalysed by S-(hydroxymethyl)glutathione dehydrogenase / alcohol dehydrogenase: PU629_02500.
D-Gluconic acid <=> 6-Phospho-D-gluconate. ATP + D-Gluconic acid <=> ADP + 6-Phospho-D-gluconate (R01737, EC 2.7.1.12). Catalysed by gluconokinase: gntK (PU629_17740).
D-Gluconic acid <=> 2-Keto-D-gluconic acid. D-Gluconic acid + NADP+ <=> 2-Keto-D-gluconic acid + NADPH + H+ (R01739, EC 1.1.1.215). Catalysed by glyoxylate/hydroxypyruvate/2-ketogluconate reductase: PU629_17070.
L-Aspartate 4-semialdehyde <=> (2S,4S)-4-Hydroxy-2,3,4,5-tetrahydrodipicolinate. L-Aspartate 4-semialdehyde + Pyruvate <=> (2S,4S)-4-Hydroxy-2,3,4,5-tetrahydrodipicolinate + H2O (R10147, EC 4.3.3.7). Catalysed by 4-hydroxy-tetrahydrodipicolinate synthase: PU629_13145, PU629_13150, dapA (PU629_15595).
3-Hydroxypimeloyl-CoA <=> 3-Oxopimeloyl-CoA. 3-Hydroxypimeloyl-CoA + NAD+ <=> 3-Oxopimeloyl-CoA + NADH + H+ (R05305, EC 1.1.1.35). Catalysed by 3-hydroxyacyl-CoA dehydrogenase: PU629_05135.
3-Oxopimeloyl-CoA <=> Glutaryl-CoA. 3-Oxopimeloyl-CoA + CoA <=> Glutaryl-CoA + Acetyl-CoA (R05586, EC 2.3.1.16). Catalysed by acetyl-CoA acyltransferase: PU629_05140.
Xanthine <=> Urate. Xanthine + NAD+ + H2O <=> Urate + NADH + H+ (R02103, EC 1.17.1.4). Catalysed by xanthine dehydrogenase molybdenum-binding subunit: PU629_10850, pucD (PU629_10855), PU629_10860, PU629_10865.
5-Hydroxyisourate <=> 5-Hydroxy-2-oxo-4-ureido-2,5-dihydro-1H-imidazole-5-carboxylate. 5-Hydroxyisourate + H2O <=> 5-Hydroxy-2-oxo-4-ureido-2,5-dihydro-1H-imidazole-5-carboxylate (R06601, EC 3.5.2.17). Catalysed by 5-hydroxyisourate hydrolase: uraH (PU629_03685).
(S)-Allantoin <=> Allantoate. (S)-Allantoin + H2O <=> Allantoate (R02425, EC 3.5.2.5). Catalysed by allantoinase: PU629_03715.
Urea <=> HCO3- + Ammonia. Urea + 2 H2O <=> HCO3- + 2 Ammonia (R13420, EC 3.5.1.5). Catalysed by urease subunit alpha: ureC (PU629_10700); urease subunit beta: PU629_10695; urease subunit gamma: PU629_10690.
Ammonia <=> L-Glutamine. ATP + L-Glutamate + Ammonia <=> ADP + Orthophosphate + L-Glutamine (R00253, EC 6.3.1.2). Catalysed by glutamine synthetase: PU629_10130, glnA (PU629_15410).
Allantoate <=> (S)-Ureidoglycine. Allantoate + H2O <=> (S)-Ureidoglycine + Ammonia + CO2 (R02423, EC 3.5.3.9). Catalysed by allantoate deiminase: allC (PU629_03705), PU629_16965.
Urate <=> 5-Hydroxyisourate. Urate + NADH + H+ + Oxygen <=> 5-Hydroxyisourate + NAD+ + H2O (R09514, EC 1.14.13.113). Catalysed by FAD-dependent urate hydroxylase: PU629_03690.
Acrylic acid <=> Acrylamide. Acrylic acid + Ammonia <=> Acrylamide + H2O (R05551, EC 3.5.1.4). Catalysed by amidase: PU629_01460, PU629_10370, PU629_10835, PU629_12630, PU629_12635.
3'-Phosphoadenylyl sulfate <=> Adenylyl sulfate. 3'-Phosphoadenylyl sulfate + H2O <=> Adenylyl sulfate + Orthophosphate (R00508, EC 3.1.3.7). Catalysed by 3'(2'), 5'-bisphosphate nucleotidase: cysQ (PU629_03870); bifunctional oligoribonuclease and PAP phosphatase NrnA: PU629_05880.
O-Succinyl-L-homoserine + Hydrogen sulfide <=> L-Homocysteine + Succinate (R01288, EC 2.5.1.48). Catalysed by cystathionine gamma-synthase: PU629_01155.
Thiosulfate <=> Sulfite. Thiosulfate + Cyanide ion <=> Sulfite + Thiocyanate (R01931, EC 2.8.1.1). Catalysed by thiosulfate/3-mercaptopyruvate sulfurtransferase: PU629_17810.
D-Glucose 1-phosphate <=> UDP-glucose. UTP + D-Glucose 1-phosphate <=> Diphosphate + UDP-glucose (R00289, EC 2.7.7.9). Catalysed by UTP--glucose-1-phosphate uridylyltransferase: galU (PU629_01940), galU (PU629_02715), galU (PU629_03095), galU (PU629_03170), galU (PU629_04145).
UDP-glucose <=> UDP-glucuronate. UDP-glucose + H2O + 2 NAD+ <=> UDP-glucuronate + 2 NADH + 2 H+ (R00286, EC 1.1.1.22). Catalysed by UDPglucose 6-dehydrogenase: PU629_02775, PU629_04140.
Ethanol <=> Acetaldehyde. Ethanol + NADP+ <=> Acetaldehyde + NADPH + H+ (R00746, EC 1.1.1.2). Catalysed by alcohol dehydrogenase (NADP+): PU629_12685.
Ethanol <=> Acetaldehyde. Ethanol + NAD+ <=> Acetaldehyde + NADH + H+ (R00754, EC 1.1.1.1). Catalysed by alcohol dehydrogenase: PU629_03415; S-(hydroxymethyl)glutathione dehydrogenase / alcohol dehydrogenase: PU629_02500.
D-Fructose 1-phosphate <=> Glycerone phosphate. D-Fructose 1-phosphate <=> Glycerone phosphate + D-Glyceraldehyde (R02568, EC 4.1.2.13). Catalysed by fructose-bisphosphate aldolase, class I: PU629_10125; fructose-bisphosphate aldolase, class II: fba.
alpha-D-Glucose <=> beta-D-Glucose (R01602, EC 5.1.3.3). Catalysed by aldose 1-epimerase: PU629_00690, PU629_16975.
beta-D-Glucose <=> beta-D-Glucose 6-phosphate. ATP + beta-D-Glucose <=> ADP + beta-D-Glucose 6-phosphate (R01600, EC 2.7.1.2). Catalysed by glucokinase: PU629_01980, PU629_07925, PU629_11315.
alpha-D-Glucose <=> alpha-D-Glucose 6-phosphate. ATP + alpha-D-Glucose <=> ADP + alpha-D-Glucose 6-phosphate (R01786, EC 2.7.1.2). Catalysed by glucokinase: PU629_01980, PU629_07925, PU629_11315.
D-Glucose 1-phosphate <=> alpha-D-Glucose 6-phosphate (R00959, EC 5.4.2.2). Catalysed by phosphoglucomutase: PU629_18835.
Butanoyl-CoA <=> Crotonoyl-CoA. Butanoyl-CoA + FAD <=> FADH2 + Crotonoyl-CoA (R01175, EC 1.3.8.1). Catalysed by butyryl-CoA dehydrogenase: PU629_01630.
D-Glucuronate <=> D-Fructuronate (R01482, EC 5.3.1.12). Catalysed by glucuronate isomerase: uxaC.
Pyridoxine <=> Pyridoxal. Pyridoxine + NADP+ <=> Pyridoxal + NADPH + H+ (R01708, EC 1.1.1.65). Catalysed by pyridoxine 4-dehydrogenase: PU629_09015.
L-Homoserine <=> O-Phospho-L-homoserine. ATP + L-Homoserine <=> ADP + O-Phospho-L-homoserine (R01771, EC 2.7.1.39). Catalysed by homoserine kinase: thrB (PU629_11605).
O-Phospho-L-homoserine <=> L-Threonine. O-Phospho-L-homoserine + H2O <=> L-Threonine + Orthophosphate (R01466, EC 4.2.3.1). Catalysed by threonine synthase: thrC (PU629_11610).
L-Threonine <=> Glycine. L-Threonine <=> Glycine + Acetaldehyde (R00751, EC 4.1.2.48). Catalysed by threonine aldolase: ltaE (PU629_05595).
L-Homoserine <=> L-Aspartate 4-semialdehyde. L-Homoserine + NAD+ <=> L-Aspartate 4-semialdehyde + NADH + H+ (R01773, EC 1.1.1.3). Catalysed by homoserine dehydrogenase: PU629_05185, PU629_11615.
L-Homoserine <=> L-Aspartate 4-semialdehyde. L-Homoserine + NADP+ <=> L-Aspartate 4-semialdehyde + NADPH + H+ (R01775, EC 1.1.1.3). Catalysed by homoserine dehydrogenase: PU629_05185, PU629_11615.
L-Homoserine <=> O-Succinyl-L-homoserine. Succinyl-CoA + L-Homoserine <=> CoA + O-Succinyl-L-homoserine (R01777, EC 2.3.1.46). Catalysed by homoserine O-succinyltransferase/O-acetyltransferase: metA (PU629_02010).
L-Rhamnose <=> L-Rhamnulose (R02437, EC 5.3.1.14). Catalysed by L-rhamnose isomerase: rhaA (PU629_12175).
L-Rhamnulose <=> L-Rhamnulose 1-phosphate. ATP + L-Rhamnulose <=> ADP + L-Rhamnulose 1-phosphate (R03014, EC 2.7.1.5). Catalysed by rhamnulokinase: rhaB (PU629_12180).
(S)-Lactate <=> Pyruvate. (S)-Lactate + NAD+ <=> Pyruvate + NADH + H+ (R00703, EC 1.1.1.27). Catalysed by L-lactate dehydrogenase: PU629_10640.
4-Hydroxyphenylacetate <=> 3,4-Dihydroxyphenylacetate. 4-Hydroxyphenylacetate + Oxygen + NADH + H+ <=> 3,4-Dihydroxyphenylacetate + NAD+ + H2O (R02698, EC 1.14.14.9). Catalysed by 4-hydroxyphenylacetate 3-monooxygenase: hpaB (PU629_11785).
LL-2,6-Diaminoheptanedioate <=> meso-2,6-Diaminoheptanedioate (R02735, EC 5.1.1.7). Catalysed by diaminopimelate epimerase: dapF (PU629_05295).
meso-2,6-Diaminoheptanedioate <=> L-Lysine. meso-2,6-Diaminoheptanedioate <=> L-Lysine + CO2 (R00451, EC 4.1.1.20). Catalysed by diaminopimelate decarboxylase: lysA (PU629_14875).
D-Fructose <=> D-Fructose 1-phosphate. Protein N(pi)-phospho-L-histidine + D-Fructose <=> Protein histidine + D-Fructose 1-phosphate (R03232, EC 2.7.1.202). Catalysed by fructose PTS system EIIBC or EIIC component: PU629_01390.
D-Allose 6-phosphate <=> D-Allulose 6-phosphate (R09030, EC 5.3.1.6). Catalysed by ribose 5-phosphate isomerase B: rpiB.
3-Hydroxy-3-(4-methylpent-3-en-1-yl)glutaryl-CoA <=> 7-Methyl-3-oxo-6-octenoyl-CoA. 3-Hydroxy-3-(4-methylpent-3-en-1-yl)glutaryl-CoA <=> 7-Methyl-3-oxo-6-octenoyl-CoA + Acetate (R08090, EC 4.1.3.4). Catalysed by hydroxymethylglutaryl-CoA lyase: PU629_15040.
7-Methyl-3-oxo-6-octenoyl-CoA <=> 5-Methylhex-4-enoyl-CoA + Acetyl-CoA. 7-Methyl-3-oxo-6-octenoyl-CoA + CoA <=> 5-Methylhex-4-enoyl-CoA + Acetyl-CoA (R08091, EC 2.3.1.16). Catalysed by acetyl-CoA acyltransferase: PU629_05140.
5-Methyl-3-oxo-4-hexenoyl-CoA <=> 3-Methylcrotonyl-CoA. 5-Methyl-3-oxo-4-hexenoyl-CoA + CoA <=> 3-Methylcrotonyl-CoA + Acetyl-CoA (R08095, EC 2.3.1.16). Catalysed by acetyl-CoA acyltransferase: PU629_05140.
O-Phospho-L-serine <=> 3-Phosphonooxypyruvate. O-Phospho-L-serine + 2-Oxoglutarate <=> 3-Phosphonooxypyruvate + L-Glutamate (R04173, EC 2.6.1.52). Catalysed by phosphoserine aminotransferase: serC (PU629_00910).
2,3,4,5-Tetrahydrodipicolinate <=> (2S,4S)-4-Hydroxy-2,3,4,5-tetrahydrodipicolinate. 2,3,4,5-Tetrahydrodipicolinate + NAD+ + H2O <=> (2S,4S)-4-Hydroxy-2,3,4,5-tetrahydrodipicolinate + NADH + H+ (R04198, EC 1.17.1.8). Catalysed by 4-hydroxy-tetrahydrodipicolinate reductase: dapB (PU629_14360).
2,3,4,5-Tetrahydrodipicolinate <=> (2S,4S)-4-Hydroxy-2,3,4,5-tetrahydrodipicolinate. 2,3,4,5-Tetrahydrodipicolinate + NADP+ + H2O <=> (2S,4S)-4-Hydroxy-2,3,4,5-tetrahydrodipicolinate + NADPH + H+ (R04199, EC 1.17.1.8). Catalysed by 4-hydroxy-tetrahydrodipicolinate reductase: dapB.
N-Succinyl-LL-2,6-diaminoheptanedioate <=> N-Succinyl-2-L-amino-6-oxoheptanedioate. N-Succinyl-LL-2,6-diaminoheptanedioate + 2-Oxoglutarate <=> N-Succinyl-2-L-amino-6-oxoheptanedioate + L-Glutamate (R04475, EC 2.6.1.17). Catalysed by acetylornithine/N-succinyldiaminopimelate aminotransferase: PU629_01530.
Parathion <=> Paraoxon. Parathion + [Reduced NADPH---hemoprotein reductase] + Oxygen <=> Paraoxon + [Oxidized NADPH---hemoprotein reductase] + Sulfur + H2O (R05259, EC 1.14.14.1). Catalysed by cytochrome P450 / NADPH-cytochrome P450 reductase: PU629_10395.
Chloroacetaldehyde <=> Chloroacetic acid. Chloroacetaldehyde + NAD+ + H2O <=> Chloroacetic acid + NADH + H+ (R05286, EC 1.2.1.3). Catalysed by aldehyde dehydrogenase (NAD+): PU629_00945, PU629_01960.
trans-3-Chloro-2-propene-1-ol <=> trans-3-Chloroallyl aldehyde. trans-3-Chloro-2-propene-1-ol + NAD+ <=> trans-3-Chloroallyl aldehyde + NADH + H+ (R05233, EC 1.1.1.1). Catalysed by alcohol dehydrogenase: PU629_03415; S-(hydroxymethyl)glutathione dehydrogenase / alcohol dehydrogenase: PU629_02500.
trans-3-Chloroallyl aldehyde <=> trans-3-Chloroacrylic acid. trans-3-Chloroallyl aldehyde + H2O <=> trans-3-Chloroacrylic acid + 2 H+ (R05237, EC 1.2.1.3). Catalysed by aldehyde dehydrogenase (NAD+): PU629_00945, PU629_01960.
cis-3-Chloro-2-propene-1-ol <=> cis-3-Chloroallyl aldehyde. cis-3-Chloro-2-propene-1-ol + NAD+ <=> cis-3-Chloroallyl aldehyde + NADH + H+ (R05234, EC 1.1.1.1). Catalysed by alcohol dehydrogenase: PU629_03415; S-(hydroxymethyl)glutathione dehydrogenase / alcohol dehydrogenase: PU629_02500.
cis-3-Chloroallyl aldehyde <=> cis-3-Chloroacrylic acid. cis-3-Chloroallyl aldehyde + H2O <=> cis-3-Chloroacrylic acid + 2 H+ (R05238, EC 1.2.1.3). Catalysed by aldehyde dehydrogenase (NAD+): PU629_00945, PU629_01960.
Benzoylacetyl-CoA <=> Benzoyl-CoA. Benzoylacetyl-CoA + CoA <=> Benzoyl-CoA + Acetyl-CoA (R05506, EC 2.3.1.16). Catalysed by acetyl-CoA acyltransferase: PU629_05140.
Lactoyl-CoA <=> (S)-Lactate. Lactoyl-CoA + Acetate <=> (S)-Lactate + Acetyl-CoA (R05508, EC 2.8.3.1). Catalysed by propionate CoA-transferase: PU629_03355, PU629_03370.
D-Mannonate <=> 2-Dehydro-3-deoxy-D-gluconate. D-Mannonate <=> 2-Dehydro-3-deoxy-D-gluconate + H2O (R05606, EC 4.2.1.8). Catalysed by mannonate dehydratase: uxuA (PU629_13080), uxuA (PU629_17365).
1-Hydroxymethylnaphthalene <=> 1-Naphthaldehyde. 1-Hydroxymethylnaphthalene + NAD+ <=> 1-Naphthaldehyde + NADH + H+ (R06917, EC 1.1.1.1). Catalysed by alcohol dehydrogenase: PU629_03415; S-(hydroxymethyl)glutathione dehydrogenase / alcohol dehydrogenase: PU629_02500.
(2-Naphthyl)methanol <=> 2-Naphthaldehyde. (2-Naphthyl)methanol + NAD+ <=> 2-Naphthaldehyde + NADH + H+ (R06927, EC 1.1.1.1). Catalysed by alcohol dehydrogenase: PU629_03415; S-(hydroxymethyl)glutathione dehydrogenase / alcohol dehydrogenase: PU629_02500.
2-Phenylacetamide <=> Phenylacetic acid. 2-Phenylacetamide + H2O <=> Phenylacetic acid + Ammonia (R02540, EC 3.5.1.4). Catalysed by amidase: PU629_01460, PU629_10370, PU629_10835, PU629_12630, PU629_12635.
Benzamide <=> Benzoate. Benzamide + H2O <=> Benzoate + Ammonia (R05590, EC 3.5.1.4). Catalysed by amidase: PU629_01460, PU629_10370, PU629_10835, PU629_12630, PU629_12635.
L-Fucono-1,5-lactone <=> L-Fuconate. L-Fucono-1,5-lactone + H2O <=> L-Fuconate (R10689, EC 3.1.1.120). Catalysed by L-fucono-1,5-lactonase: PU629_12970, PU629_16515.
Methanesulfonic acid <=> Sulfite. Methanesulfonic acid + Reduced FMN + Oxygen <=> FMN + Sulfite + H2O + Formaldehyde (R10206, EC 1.14.14.34, 1.14.14.5). Catalysed by FMN reductase: PU629_00665.
D-Glucosaminate-6-phosphate <=> 2-Dehydro-3-deoxy-6-phospho-D-gluconate. D-Glucosaminate-6-phosphate <=> 2-Dehydro-3-deoxy-6-phospho-D-gluconate + Ammonia (R10408, EC 4.3.1.29). Catalysed by D-glucosaminate-6-phosphate ammonia-lyase: PU629_13675.
3,24-Dioxocholest-4-en-26-oyl-CoA <=> 3-Oxochol-4-en-24-oyl-CoA. 3,24-Dioxocholest-4-en-26-oyl-CoA + CoA <=> 3-Oxochol-4-en-24-oyl-CoA + Propanoyl-CoA (R13467, EC 2.3.1.16). Catalysed by acetyl-CoA acyltransferase: PU629_05140.
3,22-Dioxochol-4-en-24-oyl-CoA <=> 3-Oxopregnene-20-carboxyl-CoA. 3,22-Dioxochol-4-en-24-oyl-CoA + CoA <=> 3-Oxopregnene-20-carboxyl-CoA + Acetyl-CoA (R13471, EC 2.3.1.16). Catalysed by acetyl-CoA acyltransferase: PU629_05140.
3-[(3aS,4S,5R,7aS)-5-Hydroxy-7a-methyl-1-oxooctahydro-1H-inden-4-yl]-3-oxopropanoyl-CoA <=> (3aS,4S,5R,7aS)-5-Hydroxy-7a-methyl-1-oxooctahydro-1H-indene-4-carboxyl-CoA + Acetyl-CoA. 3-[(3aS,4S,5R,7aS)-5-Hydroxy-7a-methyl-1-oxooctahydro-1H-inden-4-yl]-3-oxopropanoyl-CoA + CoA <=> (3aS,4S,5R,7aS)-5-Hydroxy-7a-methyl-1-oxooctahydro-1H-indene-4-carboxyl-CoA + Acetyl-CoA (R13479, EC 2.3.1.16). Catalysed by acetyl-CoA acyltransferase: PU629_05140.
9-Carboxy-6-methyl-3,7-dioxononanoyl-CoA <=> 7-Carboxy-4-methyl-5-oxoheptanoyl-CoA. 9-Carboxy-6-methyl-3,7-dioxononanoyl-CoA + CoA <=> 7-Carboxy-4-methyl-5-oxoheptanoyl-CoA + Acetyl-CoA (R13483, EC 2.3.1.16). Catalysed by acetyl-CoA acyltransferase: PU629_05140.

## Other genes on the map
fucU (PU629_12955): L-fucose mutarotase [K02431; EC 5.1.3.29]

## Modules complete in this genome
Formaldehyde assimilation, ribulose monophosphate pathway (M00345)
Pentose phosphate pathway (Pentose phosphate cycle) (M00004)
Pentose phosphate pathway, oxidative phase, glucose-6P => ribulose-5P (M00006)
Pentose phosphate pathway, non-oxidative phase, fructose-6P => ribose-5P (M00007)
Assimilatory sulfate reduction, sulfate => H2S (M00176)
Galacturonate degradation, bacteria, galacturonate => pyruvate + glyceraldehyde-3P (M00631)
Pentose phosphate pathway, archaea, fructose-6P => ribose-5P (M00580)
Methylcitrate cycle (M00982)

## Related pathways
Glycolysis / Gluconeogenesis; Citrate cycle (TCA cycle); Pentose phosphate pathway; Fructose and mannose metabolism; Ascorbate and aldarate metabolism; Purine metabolism; Glycine, serine and threonine metabolism; Lysine biosynthesis; Lysine degradation; Tyrosine metabolism; Phenylalanine metabolism; Benzoate degradation; Inositol phosphate metabolism; Pyruvate metabolism; Chloroalkane and chloroalkene degradation; Naphthalene degradation; Aminobenzoate degradation; Glyoxylate and dicarboxylate metabolism; Styrene degradation; Methane metabolism; Carbon fixation by Calvin cycle; Other carbon fixation pathways; Vitamin B6 metabolism; Nicotinate and nicotinamide metabolism; Pinene, camphor and geraniol degradation; Nitrogen metabolism; Sulfur metabolism; Steroid degradation
